AGORA2 Lactobacillus curvatus JCM 1096 DSM 20019: Pentose phosphate pathway
Organism: Lactobacillus curvatus JCM 1096 DSM 20019
14 reactions and 12 genes.
Reactions are grouped by the subsystem they have in other AGORA2 strains.

1. Deoxyribokinase (DRBK), EC 2.7.1.15
   ATP + 2-deoxy-D-ribose -> 2-deoxy-D-ribose 5-phosphate(2-) + ADP + H+  (cytoplasm)
   Genes: FC08_RS05345

2. beta-D-Glucose-6-phosphateNADP+ 1-oxoreductase (G6PBDH), EC 1.1.1.49
   beta-D-glucose 6-phosphate + NADP+ <-> 6-phospho-D-glucono-1,5-lactone + H+ + NADPH  (cytoplasm)
   Genes: FC08_RS03450

3. 6-Phosphogluconolactonase (PGL), EC 3.1.1.31
   6-phospho-D-glucono-1,5-lactone + H2O -> 6-Phospho-D-gluconate + H+  (cytoplasm)
   Genes: FC08_RS01495

4. Phosphogluconate Dehydrogenase (GND), EC 1.1.1.351, 1.1.1.44
   6-Phospho-D-gluconate + NADP+ -> CO2 + NADPH + D-ribulose 5-phosphate(2-)  (cytoplasm)
   Genes: FC08_RS07770 or FC08_RS02070

5. Ribulose 5-Phosphate 3-Epimerase (RPE), EC 5.1.3.1
   D-ribulose 5-phosphate(2-) <-> D-xylulose 5-phosphate(2-)  (cytoplasm)
   Genes: FC08_RS00455

6. D-Xylulose 5-phosphate D-glyceraldehyde-3-phosphate-lyase (XU5PG3PL), EC 4.1.2.22
   phosphate + D-xylulose 5-phosphate(2-) -> Acetyl phosphate + Glyceraldehyde 3-phosphate + H2O  (cytoplasm)
   Genes: FC08_RS06275

7. Ribose-5-Phosphate Isomerase (RPI), EC 5.3.1.6
   alpha-D-Ribose 5-phosphate <-> D-ribulose 5-phosphate(2-)  (cytoplasm)
   Genes: FC08_RS07420

8. phosphogluconate dehydrogenase, NAD-dependent (GND2)
   6-Phospho-D-gluconate + NAD+ -> CO2 + NADH + D-ribulose 5-phosphate(2-)  (cytoplasm)
   Genes: FC08_RS07770 or FC08_RS02070

9. glucose 6-phosphate dehydrogenase (G6PDH2)
   D-Glucose 6-phosphate + NADP+ -> 6-phospho-D-glucono-1,5-lactone + H+ + NADPH  (cytoplasm)
   Genes: FC08_RS03450

10. gluconokinase (GNK), EC 2.7.1.12
   ATP + D-gluconate -> 6-Phospho-D-gluconate + ADP + H+  (cytoplasm)
   Genes: FC08_RS07765

11. ATPSedoheptulose 7-phosphate 1-phosphotransferase (PFK_3), EC 2.7.1.11
   ATP + Sedoheptulose 7-phosphate -> ADP + H+ + Sedoheptulose 1,7-bisphosphate  (cytoplasm)
   Genes: FC08_RS02935

12. Sedoheptulose 1,7-bisphosphate D-glyceraldehyde-3-phosphate-lyase (FBA3), EC 4.1.2.13
   Sedoheptulose 1,7-bisphosphate <-> Dihydroxyacetone phosphate + D-Erythrose 4-phosphate  (cytoplasm)
   Genes: FC08_RS06610

13. Ribokinase (RBK), EC 2.7.1.15
   ATP + D-ribose -> ADP + H+ + alpha-D-Ribose 5-phosphate  (cytoplasm)
   Genes: FC08_RS05345

14. Phosphoribosylpyrophosphate Synthetase (PRPPS), EC 2.7.6.1
   ATP + alpha-D-Ribose 5-phosphate <-> AMP + H+ + 5-Phospho-alpha-D-ribose 1-diphosphate  (cytoplasm)
   Genes: FC08_RS05660

Genes: FC08_RS05345, FC08_RS06610, FC08_RS03450, FC08_RS07770, FC08_RS02070, FC08_RS07765, FC08_RS02935, FC08_RS01495, FC08_RS05660, FC08_RS00455, FC08_RS07420, FC08_RS06275